AGORA2 Lactobacillus paracasei UCD174: Pyruvate metabolism
Organism: Lactobacillus paracasei UCD174
24 reactions and 43 genes.
Reactions are grouped by the subsystem they have in other AGORA2 strains.

reaction | equation | compartment | EC | gene rule | PMID
aldehyde dehydrogenase (aminoacetaldehyde, nad[c]) | Aminoacetaldehyde + H2O + NAD+ <=> Glycine + 2 H+ + NADH | cytoplasm | 1.2.1.3 | WP_003588856.1 | -
Acyl-CoA hydrolase | Acyl coenzyme A + H2O <=> R total + CoA + 2 H+ | cytoplasm | - | LCAUCD174_RS04285 | -
(R)-Acetoin racemase | (R)-Acetoin <=> (S)-Acetoin | cytoplasm | - | LCAUCD174_RS06290 or WP_003594689.1 | -
alcohol dehydrogenase (glycerol) | D-Glyceraldehyde + H+ + NADH <=> Glycerol + NAD+ | cytoplasm | 1.1.1.1 | WP_003593500.1 or LCAUCD174_RS10585 or LCAUCD174_RS03200 | -
alcohol dehydrogenase (butanol) | butanol + NAD+ <=> Butanal + H+ + NADH | cytoplasm | 1.1.1.- | (LCAUCD174_RS03665 or WP_003575944.1) and unknown gene | -
alcohol dehydrogenase Propanal | H+ + NADH + Propanal <=> NAD+ + 1-Propanol | cytoplasm | - | LCAUCD174_RS11170 or WP_003593433.1 | -
Dihydroxyacetone phosphotransferase | glycerone + Phosphoenolpyruvate => Dihydroxyacetone phosphate + Pyruvate | cytoplasm | 2.7.1.121 | LCAUCD174_RS11990 or LCAUCD174_RS11990 or LCAUCD174_RS11985 or LCAUCD174_RS11980 | -
2-aceto-2-hydroxybutanoate synthase | 2-Oxobutanoate + H+ + Pyruvate => (S)-2-Aceto-2-hydroxybutanoate + CO2 | cytoplasm | 2.2.1.6 | WP_003595004.1 | -
D-Lactate Dehydrogenase | D-lactate + NAD+ <=> H+ + NADH + Pyruvate | cytoplasm | 1.1.1.28 | LCAUCD174_RS13080 or LCAUCD174_RS03515 or LCAUCD174_RS13080 or LCAUCD174_RS03515 | -
pyruvate formate lyase | CoA + Pyruvate => Acetyl-CoA + Formate | cytoplasm | 2.3.1.54 | LCAUCD174_RS07395 or LCAUCD174_RS07390 | -
acetaldehyde dehydrogenase (acetylating) | Acetaldehyde + CoA + NAD+ <=> Acetyl-CoA + H+ + NADH | cytoplasm | 1.2.1.10 | LCAUCD174_RS10585 | -
Acetyl-CoA:carbon-dioxide ligase (ADP-forming) | Acetyl-CoA + Carboxybiotin-carboxyl-carrier protein => Holocarboxylase (biotin covalent bound to Lys residue of apoC) + Malonyl-CoA | cytoplasm | 6.4.1.2 | LCAUCD174_RS03730 and LCAUCD174_RS03735 | -
phosphotransacetylase | Acetyl-CoA + phosphate <=> Acetyl phosphate + CoA | cytoplasm | 2.3.1.8 | WP_003593958.1 or LCAUCD174_RS09465 | -
acetate kinase | Acetate + ATP <=> Acetyl phosphate + ADP | cytoplasm | 2.7.2.1 | LCAUCD174_RS03430 or WP_003595723.1 or WP_003562823.1 or LCAUCD174_RS12970 | -
pyruvate oxidase | H2O + Pyruvate + Ubiquinone-8 => Acetate + CO2 + Ubiquinol-8 | cytoplasm | 1.2.2.2 | LCAUCD174_RS11925 | -
pyruvate oxidase | H+ + O2 + phosphate + Pyruvate => Acetyl phosphate + CO2 + Hydrogen peroxide | cytoplasm | 1.2.3.3 | WP_003566048.1 or WP_003571112.1 or LCAUCD174_RS05455 or LCAUCD174_RS03580 | -
D-Lactate dehydrogenase irreversible | 2 Ferricytochrome c + D-lactate => 2 Ferrocytochrome C + 2 H+ + Pyruvate | cytoplasm | 1.1.2.4, 1.1.2.5 | LCAUCD174_RS13080 or LCAUCD174_RS03515 | -
Lactaldehyde Dehydrogenase | H2O + (S)-lactaldehyde + NAD+ => 2 H+ + L-lactate + NADH | cytoplasm | 1.2.1.22 | LCAUCD174_RS02245 | -
S lactate acetaldehyde lyase formate forming | L-lactate => Acetaldehyde + Formate | cytoplasm | - | LCAUCD174_RS12445 or LCAUCD174_RS13890 | -
L-Lactate dehydrogenase, irreversible | 2 Ferricytochrome c + L-lactate => 2 Ferrocytochrome C + 2 H+ + Pyruvate | cytoplasm | - | WP_050554278.1 or WP_003593377.1 or LCAUCD174_RS01445 or LCAUCD174_RS07940 or LCAUCD174_RS01720 or LCAUCD174_RS11280 | -
L-Lactate dehydrogenase (ubiquinone) | L-lactate + Ubiquinone-8 => Pyruvate + Ubiquinol-8 | cytoplasm | 1.1.2.3 | LCAUCD174_RS07940 or LCAUCD174_RS01720 or LCAUCD174_RS11280 or WP_003593377.1 or LCAUCD174_RS01445 or WP_050554278.1 | -
L-Lactate dehydrogenase (menaquinone) | L-lactate + Menaquinone 8 => Menaquinol 8 + Pyruvate | cytoplasm | 1.1.2.3 | LCAUCD174_RS01445 or WP_003593377.1 or LCAUCD174_RS11280 or LCAUCD174_RS01720 or LCAUCD174_RS07940 or WP_050554278.1 | -
D-lactate dehydrogenase | D-lactate + Ubiquinone-8 => Pyruvate + Ubiquinol-8 | cytoplasm | 1.1.2.4 | LCAUCD174_RS03515 or LCAUCD174_RS13080 | -
Malic Enzyme (NADP) | L-malate + NADP+ => CO2 + NADPH + Pyruvate | cytoplasm | 1.1.1.40 | LCAUCD174_RS00485 or LCAUCD174_RS11220 | -

Genes: WP_003588856.1, LCAUCD174_RS10585, LCAUCD174_RS03730, LCAUCD174_RS03735, WP_003595004.1, LCAUCD174_RS03430, WP_003595723.1, WP_003562823.1, LCAUCD174_RS12970, LCAUCD174_RS04285, LCAUCD174_RS06290, WP_003594689.1, WP_003593500.1, LCAUCD174_RS03200, LCAUCD174_RS03665, WP_003575944.1, LCAUCD174_RS11170, WP_003593433.1, LCAUCD174_RS11990, LCAUCD174_RS11985, LCAUCD174_RS11980, LCAUCD174_RS13080, LCAUCD174_RS03515, LCAUCD174_RS12445, LCAUCD174_RS13890, LCAUCD174_RS02245, WP_050554278.1, WP_003593377.1, LCAUCD174_RS01445, LCAUCD174_RS07940, LCAUCD174_RS01720, LCAUCD174_RS11280, LCAUCD174_RS00485, LCAUCD174_RS11220, LCAUCD174_RS07395, LCAUCD174_RS07390, LCAUCD174_RS11925, WP_003593958.1, LCAUCD174_RS09465, WP_003566048.1, WP_003571112.1, LCAUCD174_RS05455, LCAUCD174_RS03580